Lreu_LR2 (Lactobacillus_reuteri_MM41A_GEM): Pyrimidine metabolism
Organism: Limosilactobacillus reuteri
3 reactions and 2 genes.
The model file names no subsystems; reactions are grouped by the subsystem or pathway that their identifiers have in BiGG, VMH, KEGG or MetaCyc, so a group may be only a fragment of its pathway.

- Cytosine + Alpha-D-Ribose 1-phosphate <-> Cytidine + Phosphate in the cytosol. Pyrimidine-nucleoside phosphorylase (cytosine) (EC 2.4.2.2), encoded by DKZ28_06150.
- Cytidine + ITP -> CMP + H+ + IDP in the cytosol. ITP:cytidine 5'-phosphotransferase (EC 2.7.1.48), encoded by DKZ28_02435.
- ITP + Uridine -> H+ + IDP + UMP in the cytosol. Uridine kinase (ITP:Uridine) (EC 2.7.1.48), encoded by DKZ28_02435.

Genes: DKZ28_02435, DKZ28_06150